Starch and sucrose metabolism in Streptococcus pneumoniae (strain 70585)
Subsystem of Path2Models BMID000000140892, a genome-scale metabolic model of Streptococcus pneumoniae (strain 70585). It holds 27 reactions and 32 genes.
The model assigns no subsystems; reactions are grouped by the KEGG pathway of their KEGG reaction, so a group may be only a fragment of its pathway. Arrows are two-way because the pipeline did not curate directions.

1. alpha-D-Glucose 6-phosphate ketol-isomerase (MNXR35757_i), EC 5.3.1.9
   beta-D-fructofuranose 6-phosphate(2-) ⇌ alpha-D-glucose 6-phosphate(2-)  (intracellular)
   Genes: SP70585_2177 or MetaCyc_GH4U_2132_MONOMER
   KEGG R02740

2. alpha-D-Glucose 1-phosphate 1,6-phosphomutase (MNXR34277_i), EC 5.4.2.10, 5.4.2.2, 5.4.2.5, 5.4.2.6, 5.4.2.8
   alpha-D-glucose 6-phosphate(2-) ⇌ alpha-D-glucose 1-phosphate(2-)  (intracellular)
   Genes: SP70585_1536 or MetaCyc_GH4U_1498_MONOMER
   KEGG R00959

3. UTP:alpha-D-glucose-1-phosphate uridylyltransferase (MNXR37123_i), EC 2.7.7.9
   H(+) + diphosphate(3-) + UDP-D-glucose(2-) ⇌ H(+) + UTP (3-) + alpha-D-glucose 1-phosphate(2-)  (intracellular)
   Genes: SP70585_2198 or MetaCyc_GH4U_2153_MONOMER
   KEGG R00289

4. ATP:alpha-D-glucose-1-phosphate adenylyltransferase (MNXR33815_i), EC 2.7.7.27
   H(+) + ATP + alpha-D-glucose 1-phosphate(2-) ⇌ diphosphate(3-) + ADP-D-glucose  (intracellular)
   Genes: SP70585_1192 or SP70585_1193 or MetaCyc_GH4U_1164_MONOMER or MetaCyc_GH4U_1165_MONOMER
   KEGG R00948

5. ADP-glucose:1,4-alpha-D-glucan 4-alpha-D-glucosyltransferase (MNXR59368_i), EC 2.4.1.21
   linear maltodextrin + ADP ⇌ ADP-D-glucose + linear maltodextrin  (intracellular)
   Genes: SP70585_1194
   KEGG R02421, R06049

6. 1,4-alpha-D-Glucan:1,4-alpha-D-glucan 6-alpha-D-(1,4-alpha-D-glucano)-transferase (MNXR59322_i), EC 2.4.1.18
   linear maltodextrin ⇌ starch  (intracellular)
   Genes: SP70585_1191
   KEGG R02110, R06186

7. 1,4-alpha-D-Glucan glucanohydrolase (MNXR14946_i), EC 3.2.1.1
   starch ⇌ starch + H2O  (intracellular)
   Genes: SP70585_1420
   KEGG R02108, R06209

8. 1,4-alpha-D-Glucan:orthophosphate alpha-D-glucosyltransferase (MNXR59323_i), EC 2.4.1.1
   linear maltodextrin + alpha-D-glucose 1-phosphate(2-) ⇌ starch + phosphate  (intracellular)
   Genes: SP70585_2211
   KEGG R02111, R06185

9. 1,4-alpha-D-Glucan:1,4-alpha-D-glucan 4-alpha-D-glycosyltransferase (MNXR59801_i), EC 2.4.1.25
   maltose ⇌ D-glucopyranose + linear maltodextrin  (intracellular)
   Genes: SP70585_2212
   KEGG R05196, R06069

10. alpha,alpha-Trehalose-6-phosphate phosphoglucohydrolase (MNXR55962_i), EC 3.2.1.122, 3.2.1.93
   H2O + alpha,alpha-trehalose 6-phosphate(2-) ⇌ D-glucopyranose + beta-D-glucose 6-phosphate(2-)  (intracellular)
   Genes: SP70585_1938
   KEGG R00837, R06113

11. beta-D-Glucose 1-phosphate 1,6-phosphomutase (MNXR6562_i), EC 5.4.2.6
   beta-D-glucose 1-phosphate(2-) ⇌ beta-D-glucose 6-phosphate(2-)  (intracellular)
   KEGG R02728

12. sucrose:phosphate alpha-D-glucosyltransferase (MNXR34806_i), EC 2.4.1.7
   sucrose + phosphate ⇌ beta-D-fructofuranose + alpha-D-glucose 1-phosphate(2-)  (intracellular)
   Genes: SP70585_1951 or MetaCyc_GH4U_1908_MONOMER
   KEGG R00803, R06034

13. ATP:D-fructose 6-phosphotransferase (MNXR35952_i), EC 2.7.1.1, 2.7.1.4
   H(+) + ADP + beta-D-fructofuranose 6-phosphate(2-) ⇌ beta-D-fructofuranose + ATP  (intracellular)
   Genes: SP70585_1760 or MetaCyc_GH4U_1719_MONOMER
   KEGG R00760, R00867

14. Sucrose 6-phosphate fructohydrolase (MNXR57585_i), EC 3.2.1.26, 3.2.1.-
   H2O + Sucrose 6-phosphate ⇌ beta-D-fructofuranose + alpha-D-glucose 6-phosphate(2-)  (intracellular)
   Genes: SP70585_1763 or SP70585_1846
   KEGG R03921

15. ATP:alpha-D-glucose 6-phosphotransferase (MNXR14890_i), EC 2.7.1.1, 2.7.1.2
   H(+) + alpha-D-glucose 6-phosphate(2-) + ADP ⇌ ATP + alpha-D-glucose  (intracellular)
   Genes: SP70585_0727
   KEGG R01786

16. sucrose alpha-glucohydrolase (MNXR11052_i), EC 3.2.1.20, 3.2.1.21, 3.2.1.22, 3.2.1.26, 3.2.1.48
   sucrose + H2O ⇌ beta-D-fructofuranose + alpha-D-glucose  (intracellular)
   Genes: SP70585_1763 or SP70585_1846 or MetaCyc_GH4U_1722_MONOMER
   KEGG R00802, R06088

17. D-Glucoside glucohydrolase (MNXR59493_i), EC 3.2.1.21
   H2O + D-glucoside ⇌ a primary alcohol + alpha-D-glucose  (intracellular)
   Genes: SP70585_2107
   KEGG R03527

18. beta-D-glucuronoside glucuronosohydrolase (MNXR59258_i), EC 3.2.1.31
   acceptor beta-D-glucuronoside + H2O ⇌ D-glucopyranuronate + a primary alcohol  (intracellular)
   Genes: SP70585_2241
   KEGG R01478

19. maltose glucohydrolase (MNXR14508_i), EC 3.2.1.20
   maltose + H2O ⇌ 2 alpha-D-glucose  (intracellular)
   Genes: SP70585_2212
   KEGG R00028, R06084

20. alpha-D-Glucose 6-phosphate phosphohydrolase (MNXR14892_i), EC 3.1.3.9
   H2O + alpha-D-glucose 6-phosphate(2-) ⇌ phosphate + alpha-D-glucose  (intracellular)
   Genes: SP70585_0727
   KEGG R01788

21. UDP-glucose:NAD+ 6-oxidoreductase (MNXR24865_i), EC 1.1.1.22
   H2O + UDP-D-glucose(2-) + 2 NAD(+) ⇌ 3 H(+) + 2 NADH(2-) + UDP-alpha-D-glucuronate(3-)  (intracellular)
   Genes: SP70585_0425 or MetaCyc_GH4U_420_MONOMER
   KEGG R00286

22. cellobiose glucohydrolase (MNXR14507_i), EC 3.2.1.21
   H2O + cellobiose ⇌ 2 beta-D-glucose  (intracellular)
   Genes: SP70585_2107
   KEGG R00026

23. 1,4-beta-D-Glucan glucohydrolase (MNXR35780_i), EC 3.2.1.21
   H2O + Cellulose ⇌ beta-D-glucose + Cellulose  (intracellular)
   Genes: SP70585_2107
   KEGG R02887, R06077

24. protein-Npi-phospho-L-histidine:sugar phosphotransferase (MNXR59190_i), EC 2.7.1.69
   2 H(+) + Sucrose 6-phosphate + Protein histidine ⇌ sucrose + Protein N(pi)-phospho-L-histidine  (intracellular)
   Genes: SP70585_1761
   KEGG R00811

25. R02780 (MNXR15148_i), EC 2.7.1.69
   2 H(+) + alpha,alpha-trehalose 6-phosphate(2-) + Protein histidine ⇌ alpha,alpha-trehalose + Protein N(pi)-phospho-L-histidine  (intracellular)
   Genes: SP70585_0803 or SP70585_1939
   KEGG R02780, R06229

26. Protein-N(pai)-phosphohistidine:sugar N(pai)-phosphotransferase (MNXR15560_i), EC 2.7.1.69
   2 H(+) + maltose 6'-phosphate(2-) + Protein histidine ⇌ maltose + Protein N(pi)-phospho-L-histidine  (intracellular)
   Genes: SP70585_0803
   KEGG R04111, R06236

27. sucrose-6F-phosphate phosphohydrolase (MNXR5914_i), EC 3.1.3.24
   sucrose + phosphate ⇌ sucrose 6(F)-phosphate(2-) + H2O  (intracellular)
   Genes: MetaCyc_GH4U_1804_MONOMER
   KEGG R00805, R06211